Cardiolipin Biosynthesis CL(18:2(9Z,12Z)/22:6(4Z,7Z,10Z,13Z,16Z,19Z)/18:0/16:1(9Z)) (SMP0255765, PW257536)

Organism: Homo sapiens
Category: Metabolic

Summary
Cardiolipin (CL) is an important component of the inner mitochondrial membrane where it constitutes about 20% of the total lipid composition. It is essential for the optimal function of numerous enzymes that are involved in mitochondrial energy metabolism (Wikipedia). Cardiolipin biosynthesis occurs mainly in the mitochondria, but there also exists an alternative synthesis route for CDP-diacylglycerol that takes place in the endoplasmic reticulum. This second route may supplement this pathway. All membrane-localized enzymes are coloured dark green in the image. First, dihydroxyacetone phosphate (or glycerone phosphate) from glycolysis is used by the cytosolic enzyme glycerol-3-phosphate dehydrogenase [NAD(+)] to synthesize sn-glycerol 3-phosphate. Second, the mitochondrial outer membrane enzyme glycerol-3-phosphate acyltransferase esterifies an acyl-group to the sn-1 position of sn-glycerol 3-phosphate to form 1-acyl-sn-glycerol 3-phosphate (lysophosphatidic acid or LPA). Third, the enzyme 1-acyl-sn-glycerol-3-phosphate acyltransferase converts LPA into phosphatidic acid (PA or 1,2-diacyl-sn-glycerol 3-phosphate) by esterifying an acyl-group to the sn-2 position of the glycerol backbone. PA is then transferred to the inner mitochondrial membrane to continue cardiolipin synthesis. Fourth, magnesium-dependent phosphatidate cytidylyltransferase catalyzes the conversion of PA into CDP-diacylglycerol. Fifth, CDP-diacylglycerol--glycerol-3-phosphate 3-phosphatidyltransferase synthesizes phosphatidylglycerophosphate (PGP). Sixth, phosphatidylglycerophosphatase and protein-tyrosine phosphatase dephosphorylates PGP to form phosphatidylglycerol (PG). Last, cardiolipin synthase catalyzes the synthesis of cardiolipin by transferring a phosphatidyl group from a second CDP-diacylglycerol to PG. It requires a divalent metal cation cofactor.

Reactions among these elements
1. Dihydroxyacetone phosphate + NADH => Glycerol 3-phosphate + NAD; catalyst: Glycerol-3-phosphate dehydrogenase [NAD(+)], cytoplasmic (GPD1)
2. Linoleoyl-CoA + Glycerol 3-phosphate => Coenzyme A + LysoPA(18:2(9Z,12Z)/0:0); catalyst: Glycerol-3-phosphate acyltransferase (GPAM), glycerol-3-phosphate acyltransferase
3. LysoPA(18:2(9Z,12Z)/0:0) + Docosahexaenoyl-CoA => PA(18:2(9Z,12Z)/22:6(4Z,7Z,10Z,13Z,16Z,19Z)) + Coenzyme A; catalyst: 1-Acyl-sn-glycerol-3-phosphate acyltransferase epsilon (AGPAT5)
4. Cytidine triphosphate + PA(18:2(9Z,12Z)/22:6(4Z,7Z,10Z,13Z,16Z,19Z)) => Pyrophosphate + CDP-DG(18:2(9Z,12Z)/22:6(4Z,7Z,10Z,13Z,16Z,19Z)); catalyst: Phosphatidate cytidylyltransferase 2 (CDS2)
5. CDP-DG(18:2(9Z,12Z)/22:6(4Z,7Z,10Z,13Z,16Z,19Z)) + Glycerol 3-phosphate => PGP(18:2(9Z,12Z)/22:6(4Z,7Z,10Z,13Z,16Z,19Z)) + Cytidine monophosphate; catalyst: CDP-diacylglycerol--glycerol-3-phosphate 3-phosphatidyltransferase, mitochondrial (PGS1)

Proteins
Glycerol-3-phosphate dehydrogenase [NAD(+)], cytoplasmic (GPD1, P21695); 1-Acyl-sn-glycerol-3-phosphate acyltransferase epsilon (AGPAT5, Q9NUQ2); Phosphatidate cytidylyltransferase 2 (CDS2, O95674); CDP-diacylglycerol--glycerol-3-phosphate 3-phosphatidyltransferase, mitochondrial (PGS1, Q32NB8); Phosphatidylglycerophosphatase and protein-tyrosine phosphatase 1 (PTPMT1, Q8WUK0); Cardiolipin synthase (CRLS1, Q9UJA2); Glycerol-3-phosphate acyltransferase

Genes in the diagram
GPAM

Metabolites
CDP-DG(18:0/16:1(9Z)); CDP-DG(18:2(9Z,12Z)/22:6(4Z,7Z,10Z,13Z,16Z,19Z)); Coenzyme A; Cytidine monophosphate; Cytidine triphosphate; Dihydroxyacetone phosphate; Docosahexaenoyl-CoA; Glycerol 3-phosphate; Hydrogen Ion; Linoleoyl-CoA; LysoPA(18:2(9Z,12Z)/0:0); NAD; NADH; PA(18:2(9Z,12Z)/22:6(4Z,7Z,10Z,13Z,16Z,19Z)); PG(16:0/16:0); PGP(18:2(9Z,12Z)/22:6(4Z,7Z,10Z,13Z,16Z,19Z)); Phosphate; Pyrophosphate; Water

References
PMID 16678169, PMID 21173190, PMID 22409430, PMID 16460752, PMID 24549054, PMID 7772607, PMID 14702039, PMID 17974005